One subsystem of SRR22360822_bin.23 (ParkinsonLab/Chicken_microbiome), a genome-scale metabolic model of an organism or community that the file does not name: 5 reactions and 1 gene.

reaction | equation | compartment | EC | gene rule | PMID
NADP+ 2'-phosphohydrolase | H2O + NADP -> Phosphate + NAD | cytosol | 3.1.3.2 | k141_22697_1122_2489 | -
Riboflavin-5-phosphate phosphohydrolase (acid optimum) | H2O + FMN -> Phosphate + Riboflavin | cytosol | 3.1.3.2 | k141_22697_1122_2489 | -
Glycerone phosphate phosphohydrolase (alkaline optimum) | H2O + Glycerone-phosphate -> Phosphate + Glycerone | cytosol | 3.1.3.2 | k141_22697_1122_2489 | -
thiamin monophosphate phosphohydrolase | H2O + Thiamine phosphate -> Phosphate + Thiamin | cytosol | 3.1.3.2 | k141_22697_1122_2489 | -
4-Nitrophenyl phosphate phosphohydrolase | H2O + 4-Nitrophenyl phosphate -> Phosphate + PNP | cytosol | 3.1.3.2 | k141_22697_1122_2489 | -

Subsystem: phosphate acquisition